One subsystem of Path2Models BMID000000141769, a genome-scale metabolic model of Acetobacter pasteurianus IFO 3283-32: 3 reactions and 2 genes.
The model assigns no subsystems; reactions are grouped by the KEGG pathway of their KEGG reaction, so a group may be only a fragment of its pathway. Arrows are two-way because the pipeline did not curate directions.

- H2O + 2-hydroxylamino-4,6-dinitrotoluene + 2 NAD(+) ⇌ 2 H(+) + 2 NADH(2-) + 2,4,6-trinitrotoluene in the intracellular. R08042 (EC 1.-.-.-), encoded by APA32_08130 or APA32_13160.
- 2 H(+) + 2 NADH(2-) + 2,4,6-trinitrotoluene ⇌ 4-hydroxylamino-2,6-dinitrotoluene + H2O + 2 NAD(+) in the intracellular. R08017 (EC 1.-.-.-), encoded by APA32_08130 or APA32_13160.
- 2 H(+) + 2,4,6-trinitrotoluene + 2 NADPH ⇌ 4-hydroxylamino-2,6-dinitrotoluene + H2O + 2 NADP(+) in the intracellular. R08014 (EC 1.-.-.-, 1.7.1.-), encoded by APA32_08130 or APA32_13160.

Genes: APA32_08130, APA32_13160

Subsystem: Nitrotoluene degradation